Fatty acid oxidation in Salmonella enterica subsp enterica serovar Enteritidis str CDC 2010K 1729
Subsystem of AGORA2 Salmonella enterica subsp enterica serovar Enteritidis str CDC 2010K 1729, a genome-scale metabolic model of Salmonella enterica subsp enterica serovar Enteritidis str CDC 2010K 1729, version 2.01. It holds 10 reactions and 7 genes.

1. acetyl-CoA C-acyltransferase (butanoyl-CoA) (r), EC 2.3.1.16
   Acetyl-CoA + Butanoyl-CoA <=> 3-Oxohexanoyl-CoA + Coenzyme A  (cytosol)
   Genes: (SEEE1729_RS27635 or SEEE1729_RS24975) or (SEEE1729_RS44765 or SEEE1729_RS27635 or SEEE1729_RS24975)
   MetaNetX MNXR343

2. acetyl-CoA C-acyltransferase (hexanoyl-CoA) (r), EC 2.3.1.16
   Acetyl-CoA + Hexanoyl-CoA (n-C6:0CoA) <=> 3-Oxooctanoyl-CoA + Coenzyme A  (cytosol)
   Genes: SEEE1729_RS24975 or SEEE1729_RS27635
   MetaNetX MNXR344

3. acetyl-CoA C-acyltransferase (octanoyl-CoA) (r), EC 2.3.1.16
   Acetyl-CoA + Octanoyl-CoA (n-C8:0CoA) <=> 3-Oxodecanoyl-CoA + Coenzyme A  (cytosol)
   Genes: SEEE1729_RS24975 or SEEE1729_RS27635
   MetaNetX MNXR345

4. acetyl-CoA C-acyltransferase (decanoyl-CoA) (r), EC 2.3.1.16
   Acetyl-CoA + Decanoyl-CoA (n-C10:0CoA) <=> 3-Oxododecanoyl-CoA + Coenzyme A  (cytosol)
   Genes: SEEE1729_RS24975 or SEEE1729_RS27635
   MetaNetX MNXR346

5. acetyl-CoA C-acyltransferase (dodecanoyl-CoA) (r), EC 2.3.1.16
   Acetyl-CoA + Dodecanoyl-CoA (n-C12:0CoA) <=> 3-Oxotetradecanoyl-CoA + Coenzyme A  (cytosol)
   Genes: SEEE1729_RS27635 or SEEE1729_RS24975
   MetaNetX MNXR347

6. acetyl-CoA C-acyltransferase (tetradecanoyl-CoA) (r), EC 2.3.1.16
   Acetyl-CoA + Tetradecanoyl-CoA (n-C14:0CoA) <=> 3-oxopalmitoyl-CoA(4-) + Coenzyme A  (cytosol)
   Genes: SEEE1729_RS27635 or SEEE1729_RS24975
   MetaNetX MNXR348

7. Acetyl Coenzyme A Acp Transacylase, EC 2.3.1.38
   acyl carrier protein + Acetyl-CoA <=> Acetyl-ACP + Coenzyme A  (cytosol)
   Genes: SEEE1729_RS37255 and SEEE1729_RS37235
   MetaNetX MNXR35617

8. Butyrobetainyl-CoA conversion to crotonobetainyl-CoA
   gamma-butyrobetainyl-CoA + Nicotinamide adenine dinucleotide <=> crotonobetainyl-CoA + proton + Nicotinamide adenine dinucleotide - reduced  (cytosol)

9. crotonobetainyl-CoA: carnitine CoA transferase, EC 2.8.3.21
   L-Carnitine + crotonobetainyl-CoA <=> L-Carnitinyl-CoA + crotonobetaine  (cytosol)
   Genes: SEEE1729_RS25650
   MetaNetX MNXR94174

10. Malonyl Coenzyme A-Acp Transacylase, EC 2.3.1.85
   acyl carrier protein + Malonyl-CoA <=> Coenzyme A + Malonyl-[acyl-carrier protein]  (cytosol)
   Genes: SEEE1729_RS37250
   MetaNetX MNXR35619

Genes: SEEE1729_RS27635, SEEE1729_RS24975, SEEE1729_RS44765, SEEE1729_RS37255, SEEE1729_RS37235, SEEE1729_RS25650, SEEE1729_RS37250